Cardiolipin Biosynthesis CL(15:0/18:2(9Z,11Z)/21:0/a-25:0) (SMP0662470)

Organism: Rattus norvegicus
Category: Metabolite Pathway / Metabolic
Propagated by homology from SMP0221954

Description
Cardiolipin (CL) is an important component of the inner mitochondrial membrane where it constitutes about 20% of the total lipid composition. It is essential for the optimal function of numerous enzymes that are involved in mitochondrial energy metabolism (Wikipedia). Cardiolipin biosynthesis occurs mainly in the mitochondria, but there also exists an alternative synthesis route for CDP-diacylglycerol that takes place in the endoplasmic reticulum. This second route may supplement this pathway. All membrane-localized enzymes are coloured dark green in the image. First, dihydroxyacetone phosphate (or glycerone phosphate) from glycolysis is used by the cytosolic enzyme glycerol-3-phosphate dehydrogenase [NAD(+)] to synthesize sn-glycerol 3-phosphate. Second, the mitochondrial outer membrane enzyme glycerol-3-phosphate acyltransferase esterifies an acyl-group to the sn-1 position of sn-glycerol 3-phosphate to form 1-acyl-sn-glycerol 3-phosphate (lysophosphatidic acid or LPA). Third, the enzyme 1-acyl-sn-glycerol-3-phosphate acyltransferase converts LPA into phosphatidic acid (PA or 1,2-diacyl-sn-glycerol 3-phosphate) by esterifying an acyl-group to the sn-2 position of the glycerol backbone. PA is then transferred to the inner mitochondrial membrane to continue cardiolipin synthesis. Fourth, magnesium-dependent phosphatidate cytidylyltransferase catalyzes the conversion of PA into CDP-diacylglycerol. Fifth, CDP-diacylglycerol--glycerol-3-phosphate 3-phosphatidyltransferase synthesizes phosphatidylglycerophosphate (PGP). Sixth, phosphatidylglycerophosphatase and protein-tyrosine phosphatase dephosphorylates PGP to form phosphatidylglycerol (PG). Last, cardiolipin synthase catalyzes the synthesis of cardiolipin by transferring a phosphatidyl group from a second CDP-diacylglycerol to PG. It requires a divalent metal cation cofactor.

References
PMID 15057822, PMID 22673903, PMID 15489334, PMID 15632090